De Novo Triacylglycerol Biosynthesis TG(15:0/16:1(9Z)/22:1(13Z)) (SMP0073563, PW074579)

Organism: Bos taurus
Category: Metabolic

Description
A triglyceride (TG, triacylglycerol, TAG, or triacylglyceride) is an ester derived from glycerol and three fatty acids. Triglycerides are the main constituents of body fat in humans and other animals, as well as vegetable fat. They are also present in the blood to enable the bidirectional transference of adipose fat and blood glucose from the liver, and are a major component of human skin oils (Wikipedia). De novo biosynthesis of triglycerides is also known as the phosphatidic acid pathway, and it is mainly associated with the liver and adipose tissue. All membrane-localized enzymes are coloured dark green in the image. First, dihydroxyacetone phosphate (or glycerone phosphate) from glycolysis is used by the cytosolic enzyme glycerol-3-phosphate dehydrogenase [NAD(+)] to synthesize sn-glycerol 3-phosphate. Second, the mitochondrial outer membrane enzyme glycerol-3-phosphate acyltransferase esterifies an acyl-group to the sn-1 position of sn-glycerol 3-phosphate to form 1-acyl-sn-glycerol 3-phosphate (lysophosphatidic acid or LPA). The next three steps are localized to the endoplasmic reticulum membrane. The enzyme 1-acyl-sn-glycerol-3-phosphate acyltransferase converts LPA into phosphatidic acid (1,2-diacyl-sn-glycerol 3-phosphate) by esterifying an acyl-group to the sn-2 position of the glycerol backbone. Next, magnesium-dependent phosphatidate phosphatase catalyzes the conversion of phosphatidic acid into diacylglycerol. Last, the enzyme diacylglycerol O-acyltransferase synthesizes triacylglycerol from diacylglycerol and a fatty acyl-CoA.

Steps
1. NADH + Dihydroxyacetone phosphate + Hydrogen Ion => NAD + Glycerol 3-phosphate; catalyst: Glycerol-3-phosphate dehydrogenase [NAD(+)], cytoplasmic (GPD1)
2. Pentadecanoyl-CoA + Glycerol 3-phosphate => Coenzyme A + LPA(15:0/0:0); catalyst: Dihydroxyacetone phosphate acyltransferase (GNPAT)
3. Transport: LPA(15:0/0:0) [Mitochondrial Outer Membrane] => LPA(15:0/0:0) [Endoplasmic Reticulum Membrane]
4. LPA(15:0/0:0) + Palmitoleyl-CoA => Coenzyme A + PA(15:0/16:1(9Z)); catalyst: 1-acyl-sn-glycerol-3-phosphate acyltransferase alpha (AGPAT1)
5. Water + PA(15:0/16:1(9Z)) => DG(15:0/16:1(9Z)/0:0) + Phosphate; catalyst: Lipin 1 (LPIN1)
6. DG(15:0/16:1(9Z)/0:0) + Erucoyl-CoA => Coenzyme A + TG(15:0/16:1(9Z)/22:1(13Z)); catalyst: Diacylglycerol O-acyltransferase 1 (DGAT1)

Linked pathways
Glycolysis via Dihydroxyacetone phosphate

Proteins
Glycerol-3-phosphate dehydrogenase [NAD(+)], cytoplasmic (GPD1, Q5EA88); Dihydroxyacetone phosphate acyltransferase (GNPAT, A4IF87); Lipin 1 (LPIN1, E1BPE8); Diacylglycerol O-acyltransferase 1 (DGAT1, Q8MK44); 1-acyl-sn-glycerol-3-phosphate acyltransferase alpha (AGPAT1, Q95JH2)

Metabolites
Coenzyme A; DG(15:0/16:1(9Z)/0:0); Dihydroxyacetone phosphate; Erucoyl-CoA; Glycerol 3-phosphate; Hydrogen Ion; LPA(15:0/0:0); NAD; NADH; PA(15:0/16:1(9Z)); Palmitoleyl-CoA; Pentadecanoyl-CoA; Phosphate; TG(15:0/16:1(9Z)/22:1(13Z)); Water